Lactobacillus casei strain W16 (Tjmoutinho/Lactobacillus): Riboflavin metabolism
Organism: Lacticaseibacillus casei
3 reactions and 2 genes.
The model file names no subsystems; reactions are grouped by the subsystem or pathway that their identifiers have in BiGG, VMH, KEGG or MetaCyc, so a group may be only a fragment of its pathway.

- ATP + Riboflavin ⇌ ADP + FMN + H+ in the cytosol. ATP:riboflavin 5'-phosphotransferase (EC 2.7.1.26), encoded by 1582__SBML_DOTUSBML_DOT__peg_._199 and 1582__SBML_DOTUSBML_DOT__peg_._199.
- ATP + FMN → PPi + FAD in the cytosol. ATP:FMN adenylyltransferase (EC 2.7.7.2), encoded by 1582__SBML_DOTUSBML_DOT__peg_._199 and 1582__SBML_DOTUSBML_DOT__peg_._199.
- H2O + H+ + 2,5-Diamino-6-(5'-phosphoribosylamino)-4-pyrimidineone → NH3 + 5-Amino-6--5-phosphoribosylaminouracil in the cytosol. 2,5-Diamino-6-hydroxy-4-(5-phosphoribosylamino)-pyrimidine 2-aminohydrolase (EC 3.5.4.26), encoded by 1582__SBML_DOTUSBML_DOT__peg_._2752.

Genes: 1582__SBML_DOTUSBML_DOT__peg_._199, 1582__SBML_DOTUSBML_DOT__peg_._2752